One subsystem of Path2Models BMID000000140214, a genome-scale metabolic model of Sulfurihydrogenibium azorense (strain Az-Fu1 / DSM 15241 / OCM 825): 14 reactions and 20 genes.
The model assigns no subsystems; reactions are grouped by the KEGG pathway of their KEGG reaction, so a group may be only a fragment of its pathway. Arrows are two-way because the pipeline did not curate directions.

1. D-fructose-1,6-bisphosphate D-glyceraldehyde-3-phosphate-lyase (glycerone-phosphate-forming), EC 4.1.2.13
   D-fructofuranose 1,6-bisphosphate(4-) <=> D-glyceraldehyde 3-phosphate + glycerone phosphate  (intracellular)
   Genes: SULAZ_0629 or MetaCyc_GHRE_627_MONOMER or MetaCyc_GHRE_1501_MONOMER

2. D-glyceraldehyde-3-phosphate aldose-ketose-isomerase, EC 5.3.1.1
   glycerone phosphate <=> D-glyceraldehyde 3-phosphate  (intracellular)
   Genes: SULAZ_1524 or MetaCyc_GHRE_1521_MONOMER

3. D-Fructose 1-phosphate D-glyceraldehyde-3-phosphate-lyase, EC 4.1.2.13
   D-glyceraldehyde + glycerone phosphate <=> D-fructofuranose 1-phosphate(2-)  (intracellular)
   Genes: SULAZ_0629 or MetaCyc_GHRE_627_MONOMER or MetaCyc_GHRE_1501_MONOMER

4. L-Fuculose-1-phosphate lactaldehyde-lyase, EC 4.1.2.17
   (S)-lactaldehyde + glycerone phosphate <=> L-fuculose 1-phosphate(2-)  (intracellular)
   Genes: SULAZ_0118 or MetaCyc_GHRE_116_MONOMER

5. ATP:D-fructose-6-phosphate 1-phosphotransferase, EC 2.7.1.11
   H(+) + D-fructofuranose 1,6-bisphosphate(4-) + ADP <=> ATP + beta-D-fructofuranose 6-phosphate(2-)  (intracellular)
   Genes: SULAZ_0890 or SULAZ_1502 or MetaCyc_GHRE_888_MONOMER

6. D-Fructose-1,6-bisphosphate 1-phosphohydrolase, EC 3.1.3.11
   H2O + D-fructofuranose 1,6-bisphosphate(4-) <=> beta-D-fructofuranose 6-phosphate(2-) + phosphate  (intracellular)
   Genes: SULAZ_1502 or SULAZ_0890 or MetaCyc_GHRE_1499_MONOMER

7. D-mannose-6-phosphate aldose-ketose-isomerase, EC 5.3.1.8
   beta-D-fructofuranose 6-phosphate(2-) <=> D-mannopyranose 6-phosphate(2-)  (intracellular)
   Genes: SULAZ_0358 or MetaCyc_GHRE_356_MONOMER

8. D-mannose 6-phosphate 1,6-phosphomutase, EC 5.4.2.8
   alpha-D-mannose 1-phosphate(2-) <=> D-mannopyranose 6-phosphate(2-)  (intracellular)
   Genes: SULAZ_1017 or MetaCyc_GHRE_1140_MONOMER

9. diphosphate:D-fructose-6-phosphate 1-phosphotransferase, EC 2.7.1.90
   H(+) + D-fructofuranose 1,6-bisphosphate(4-) + phosphate <=> diphosphate(3-) + beta-D-fructofuranose 6-phosphate(2-)  (intracellular)
   Genes: SULAZ_0890 or SULAZ_1502

10. GTP:alpha-D-mannose-1-phosphate guanylyltransferase, EC 2.7.7.13
   H(+) + GTP + alpha-D-mannose 1-phosphate(2-) <=> diphosphate(3-) + GDP-alpha-D-mannose  (intracellular)
   Genes: SULAZ_0358 or SULAZ_1017 or MetaCyc_GHRE_356_MONOMER

11. GDP-mannose 4,6-hydro-lyase (GDP-4-dehydro-6-deoxy-D-mannose-forming), EC 4.2.1.47
   H2O + GDP-4-dehydro-6-deoxy-alpha-D-mannose(2-) <=> GDP-alpha-D-mannose  (intracellular)
   Genes: SULAZ_1202 or MetaCyc_GHRE_1201_MONOMER

12. GDP:D-mannose-1-phosphate guanylyltransferase, EC 2.7.7.22
   H(+) + GDP-alpha-D-mannose + phosphate <=> H(+) + GDP(2-) + alpha-D-mannose 1-phosphate(2-)  (intracellular)
   Genes: SULAZ_0358 or SULAZ_1017 or MetaCyc_GHRE_356_MONOMER

13. GDP-L-fucose:NADP+ 4-oxidoreductase (3,5-epimerizing), EC 1.1.1.271
   H(+) + GDP-4-dehydro-6-deoxy-alpha-D-mannose(2-) + NADPH <=> GDP-beta-L-fucose(2-) + NADP(+)  (intracellular)
   Genes: SULAZ_1203 or MetaCyc_GHRE_1202_MONOMER

14. R03234, EC 1.1.1.-
   H(+) + NADPH + L-sorbose 1-phosphate <=> D-glucitol 6-phosphate + NADP(+)  (intracellular)
   Genes: SULAZ_1239

Subsystem: Fructose and mannose metabolism